Cardiolipin Biosynthesis CL(i-15:0/16:0/18:2(9Z,11Z)/20:0) (PW321558)

Organism: Mus musculus
Category: Metabolic
Propagated by homology from PW237696

Description
Cardiolipin (CL) is an important component of the inner mitochondrial membrane where it constitutes about 20% of the total lipid composition. It is essential for the optimal function of numerous enzymes that are involved in mitochondrial energy metabolism (Wikipedia). Cardiolipin biosynthesis occurs mainly in the mitochondria, but there also exists an alternative synthesis route for CDP-diacylglycerol that takes place in the endoplasmic reticulum. This second route may supplement this pathway. All membrane-localized enzymes are coloured dark green in the image. First, dihydroxyacetone phosphate (or glycerone phosphate) from glycolysis is used by the cytosolic enzyme glycerol-3-phosphate dehydrogenase [NAD(+)] to synthesize sn-glycerol 3-phosphate. Second, the mitochondrial outer membrane enzyme glycerol-3-phosphate acyltransferase esterifies an acyl-group to the sn-1 position of sn-glycerol 3-phosphate to form 1-acyl-sn-glycerol 3-phosphate (lysophosphatidic acid or LPA). Third, the enzyme 1-acyl-sn-glycerol-3-phosphate acyltransferase converts LPA into phosphatidic acid (PA or 1,2-diacyl-sn-glycerol 3-phosphate) by esterifying an acyl-group to the sn-2 position of the glycerol backbone. PA is then transferred to the inner mitochondrial membrane to continue cardiolipin synthesis. Fourth, magnesium-dependent phosphatidate cytidylyltransferase catalyzes the conversion of PA into CDP-diacylglycerol. Fifth, CDP-diacylglycerol--glycerol-3-phosphate 3-phosphatidyltransferase synthesizes phosphatidylglycerophosphate (PGP). Sixth, phosphatidylglycerophosphatase and protein-tyrosine phosphatase dephosphorylates PGP to form phosphatidylglycerol (PG). Last, cardiolipin synthase catalyzes the synthesis of cardiolipin by transferring a phosphatidyl group from a second CDP-diacylglycerol to PG. It requires a divalent metal cation cofactor.

Reactions among these elements
1. Dihydroxyacetone phosphate + NADH => Glycerol 3-phosphate + NAD; catalyst: Glycerol-3-phosphate dehydrogenase [NAD(+)], cytoplasmic (Gpd1)
2. Isopentadecanoyl-CoA + Glycerol 3-phosphate => Coenzyme A + LysoPA(i-15:0/0:0); catalyst: Glycerol-3-phosphate acyltransferase

Proteins
Glycerol-3-phosphate dehydrogenase [NAD(+)], cytoplasmic (Gpd1, P13707); Glycerol-3-phosphate dehydrogenase [NAD(+)], cytoplasmic (Gpd1, Q5DTS5); 1-Acyl-sn-glycerol-3-phosphate acyltransferase epsilon (Agpat5, Q9D1E8); 1-acyl-sn-glycerol-3-phosphate acyltransferase epsilon (Agpat5, Q8CGN6); Phosphatidate cytidylyltransferase 2 (Cds2, Q99L43); Phosphatidate cytidylyltransferase 2 (Cds2, Q6NSU1); CDP-diacylglycerol--glycerol-3-phosphate 3-phosphatidyltransferase, mitochondrial (Pgs1, Q8BHF7); CDP-diacylglycerol--glycerol-3-phosphate 3-phosphatidyltransferase, mitochondrial (Pgs1, Q8R4R7); Phosphatidylglycerophosphatase and protein-tyrosine phosphatase 1 (Ptpmt1, Q66GT5); Phosphatidylglycerophosphatase and protein-tyrosine phosphatase 1 (Ptpmt1, Q9D622); Glycerol-3-phosphate acyltransferase; Cardiolipin synthase

Genes in the diagram
Gpam, Crls1

Metabolites
Coenzyme A; Cytidine monophosphate; Cytidine triphosphate; Dihydroxyacetone phosphate; Glycerol 3-phosphate; Hydrogen Ion; Isopentadecanoyl-CoA; LysoPA(i-15:0/0:0); NAD; NADH; PA(i-15:0/16:0); PG(16:0/16:0); Phosphate; Pyrophosphate; Water